AGORA 1.03 Lactococcus garvieae ATCC 49156: Glycine, serine, alanine, and threonine metabolism
Organism: Lactococcus garvieae ATCC 49156
6 reactions and 10 genes.

- Choline + NAD+ -> betaine aldehyde + H+ + NADH in the cytosol. choline dehydrogenase (EC 1.1.1, 1.1.1.1), encoded by g.26658.CDS.1419 or g.26658.CDS.536 or g.26658.CDS.1591 or g.26658.CDS.1038 or g.26658.CDS.991.
- S-Aminomethyldihydrolipoylprotein + 5,6,7,8-Tetrahydrofolate -> Dihydrolipolprotein + 5,10-Methylenetetrahydrofolate + Ammonium in the cytosol. glycine cleavage complex (EC 2.1.2.10), encoded by g.26658.CDS.1329.
- L-serine + 5,6,7,8-Tetrahydrofolate <-> Glycine + H2O + 5,10-Methylenetetrahydrofolate in the cytosol. Glycine Hydroxymethyltransferase, Reversible (EC 2.1.2.1), encoded by 420889.6.peg.1500.
- Acetyl-CoA + Glycine <-> L-2-amino-3-oxobutanoic acid + CoA in the cytosol. glycine C-acetyltransferase (EC 2.3.1.29, 2.3.1.37), encoded by 420889.6.peg.1778.
- NAD+ + L-threonine -> L-2-amino-3-oxobutanoic acid + H+ + NADH in the cytosol. L-threonine dehydrogenase (EC 1.1.1.103), encoded by 420889.6.peg.1777.
- L-threonine -> 2-Oxobutanoate + Ammonium in the cytosol. L-Threonine Deaminase (EC 4.3.1.19), encoded by 420889.6.peg.1779.

Genes: g.26658.CDS.1419, g.26658.CDS.536, g.26658.CDS.1591, g.26658.CDS.1038, g.26658.CDS.991, g.26658.CDS.1329, 420889.6.peg.1500, 420889.6.peg.1778, 420889.6.peg.1777, 420889.6.peg.1779